Alanine, aspartate and glutamate metabolism in Thermoanaerobacter mathranii (strain DSM 11426 / CIP 108742 / A3)
Subsystem of Path2Models BMID000000141536, a genome-scale metabolic model of Thermoanaerobacter mathranii (strain DSM 11426 / CIP 108742 / A3). It holds 24 reactions and 22 genes.
The model assigns no subsystems; reactions are grouped by the KEGG pathway of their KEGG reaction, so a group may be only a fragment of its pathway. Arrows are two-way because the pipeline did not curate directions.

reaction | equation | compartment | EC | gene rule | PMID
5-phosphoribosylamine:diphosphate phospho-alpha-D-ribosyltransferase (glutamate-amidating) | H2O + L-glutamine zwitterion + 5-phosphoribosyl diphosphate ⇌ diphosphate(3-) + 5-phosphonato-D-ribosylaminium(1-) + L-glutamate | intracellular | 2.4.2.14 | Tmath_0634 | -
hydrogen-carbonate:L-glutamine amido-ligase (ADP-forming, carbamate-phosphorylating) | H2O + 2 ATP + L-glutamine zwitterion + bicarbonate ⇌ 2 H(+) + carbamoyl phosphate(2-) + 2 ADP + L-glutamate + phosphate | intracellular | 6.3.5.5 | Tmath_2085 or Tmath_2086 | -
carbamoyl-phosphate:L-aspartate carbamoyltransferase | H(+) + N-carbamoyl-L-aspartate(2-) + phosphate ⇌ carbamoyl phosphate(2-) + L-aspartate(1-) | intracellular | 2.1.3.2 | Tmath_1387 | -
IMP:L-aspartate ligase (GDP-forming) | H(+) + IMP(2-) + L-aspartate(1-) + GTP ⇌ 2 H(+) + GDP(2-) + N(6)-(1,2-dicarboxylatoethyl)-AMP(4-) + phosphate | intracellular | 6.3.4.4 | Tmath_2231 | -
N6-(1,2-dicarboxyethyl)AMP AMP-lyase (fumarate-forming) | AMP + fumarate(2-) ⇌ N(6)-(1,2-dicarboxylatoethyl)-AMP(4-) | intracellular | 4.3.2.2 | Tmath_1213 | -
L-aspartate:L-glutamine amido-ligase (AMP-forming) | H2O + ATP + L-glutamine zwitterion + L-aspartate(1-) ⇌ H(+) + diphosphate(3-) + AMP + L-asparagine zwitterion + L-glutamate | intracellular | 6.3.5.4 | Tmath_0569 or Tmath_0905 or Tmath_0614 or Tmath_2096 | -
L-aspartate:ammonia ligase (AMP-forming) | H(+) + diphosphate(3-) + AMP + L-asparagine zwitterion ⇌ NH4(+) + ATP + L-aspartate(1-) | intracellular | 6.3.1.1, 6.3.5.4 | Tmath_0569 or Tmath_0905 | -
L-Aspartate:2-oxoglutarate aminotransferase | oxaloacetate + L-glutamate ⇌ 2-oxoglutarate + L-aspartate(1-) | intracellular | 2.6.1.1 | Tmath_1214 | -
L-Glutamate:NADP+ oxidoreductase (transaminating) | H(+) + 2-oxoglutarate + L-glutamine zwitterion + NADPH ⇌ NADP(+) + 2 L-glutamate | intracellular | 1.4.1.13 | Tmath_0614 or Tmath_2096 or Tmath_1192 or Tmath_1214 or Tmath_0569 or Tmath_0905 | -
L-glutamate:NAD+ oxidoreductase (transaminating) | H(+) + NADH(2-) + 2-oxoglutarate + L-glutamine zwitterion ⇌ NAD(+) + 2 L-glutamate | intracellular | 1.4.1.14 | Tmath_0614 or Tmath_2096 or Tmath_1192 or Tmath_1214 or Tmath_0569 or Tmath_0905 | -
L-glutamate:NAD+ oxidoreductase (deaminating) | H2O + NAD(+) + L-glutamate ⇌ H(+) + NADH(2-) + NH4(+) + 2-oxoglutarate | intracellular | 1.4.1.2, 1.4.1.3, 1.4.1.4 | Tmath_1192 or Tmath_0614 or Tmath_1214 or Tmath_2096 | -
L-Glutamate:NADP+ oxidoreductase (deaminating) | H2O + NADP(+) + L-glutamate ⇌ H(+) + NH4(+) + 2-oxoglutarate + NADPH | intracellular | 1.4.1.13, 1.4.1.2, 1.4.1.3, 1.4.1.4 | Tmath_0614 or Tmath_1192 or Tmath_1214 or Tmath_2096 | -
L-Alanine:2-oxoglutarate aminotransferase | pyruvate + L-glutamate ⇌ 2-oxoglutarate + L-alanine zwitterion | intracellular | 2.6.1.2 | Tmath_0194 or Tmath_1214 | -
L-Alanine:NAD+ oxidoreductase (deaminating) | H2O + L-alanine zwitterion + NAD(+) ⇌ H(+) + NADH(2-) + NH4(+) + pyruvate | intracellular | 1.4.1.1 | Tmath_0194 | -
L-Aspartate ammonia-lyase | NH4(+) + fumarate(2-) ⇌ L-aspartate(1-) | intracellular | 3.5.1.38, 4.3.1.1 | Tmath_2064 | -
L-Citrulline:L-aspartate ligase (AMP-forming) | H(+) + diphosphate(3-) + AMP + (N(omega)-L-arginino)succinate(1-) ⇌ L-citrulline zwitterion + ATP + L-aspartate(1-) | intracellular | 6.3.4.5 | Tmath_2084 | -
L-Asparagine amidohydrolase | NH4(+) + L-aspartate(1-) ⇌ L-asparagine zwitterion + H2O | intracellular | 3.5.1.1, 3.5.1.38, 3.5.5.4 | Tmath_0569 or Tmath_0905 | -
L-alanine:oxaloacetate aminotransferase | pyruvate + L-aspartate(1-) ⇌ L-alanine zwitterion + oxaloacetate | intracellular | 2.6.1.12 | Tmath_0194 | -
L-Alanine:glyoxylate aminotransferase | pyruvate + glycine ⇌ L-alanine zwitterion + glyoxylate | intracellular | 2.6.1.44 | Tmath_0194 | -
L-Glutamate:ammonia ligase (ADP-forming) | H(+) + L-glutamine zwitterion + ADP + phosphate ⇌ NH4(+) + ATP + L-glutamate | intracellular | 6.3.1.2 | Tmath_0821 or Tmath_1325 | -
L-glutamine:D-fructose-6-phosphate isomerase (deaminating) | L-glutamine zwitterion + beta-D-fructofuranose 6-phosphate(2-) ⇌ 2-ammonio-2-deoxy-D-glucopyranose 6-phosphate(1-) + L-glutamate | intracellular | 2.6.1.16 | Tmath_1867 or Tmath_1041 or Tmath_1537 | -
L-Glutamine amidohydrolase | H2O + L-glutamine zwitterion ⇌ NH4(+) + L-glutamate | intracellular | 1.4.1.13, 1.4.7.1, 3.5.1.2, 3.5.1.38, 4.3.3.6, 6.3.5.4, 6.3.5.5 | Tmath_0821 or Tmath_1325 | -
Carbon-dioxide:ammonia ligase (ADP-forming,carbamate-phosphorylating) | 3 H(+) + carbamoyl phosphate(2-) + 2 ADP + phosphate ⇌ CO(2) + NH4(+) + H2O + 2 ATP | intracellular | 6.3.4.16 | Tmath_0596 | -
2-(Nomega-L-arginino)succinate arginine-lyase (fumarate-forming) | L-argininium(1+) + fumarate(2-) ⇌ (N(omega)-L-arginino)succinate(1-) | intracellular | 4.3.2.1 | Tmath_2083 | -